Pathway: Microbial metabolism in diverse environments - Prunus mume (Japanese apricot) (part 1 of 2)
KEGG pathway pmum01120
Organism: Prunus mume (Japanese apricot) (Eukaryotes > Plants > Eudicots > Rose family)
The steps and any description are KEGG's general ones. This genome's genes are matched to them by orthology.
Class: Pathway map

Reductive pentose phosphate cycle (Calvin cycle) (module M00165, complete in this genome):
(1) CO2 + D-Ribulose 1,5-bisphosphate <=> 3-Phospho-D-glycerate. D-Ribulose 1,5-bisphosphate + CO2 + H2O <=> 2 3-Phospho-D-glycerate (R00024, EC 4.1.1.39). Catalysed by ribulose-bisphosphate carboxylase large chain: 103343922, rbcL (18668039); ribulose-bisphosphate carboxylase small chain: 103323550, 103341485, 103342654.
(2) 3-Phospho-D-glycerate <=> 3-Phospho-D-glyceroyl phosphate. ATP + 3-Phospho-D-glycerate <=> ADP + 3-Phospho-D-glyceroyl phosphate (R01512, EC 2.7.2.3). Catalysed by phosphoglycerate kinase: 103325725, 103325726, 103342166.
(3) 3-Phospho-D-glyceroyl phosphate <=> D-Glyceraldehyde 3-phosphate. D-Glyceraldehyde 3-phosphate + Orthophosphate + NAD+ <=> 3-Phospho-D-glyceroyl phosphate + NADH + H+ (R01061, EC 1.2.1.12). Catalysed by glyceraldehyde 3-phosphate dehydrogenase (phosphorylating): 103321966, 103325740, 103338023. Alternatively: D-Glyceraldehyde 3-phosphate + Orthophosphate + NADP+ <=> 3-Phospho-D-glyceroyl phosphate + NADPH + H+ (R01063, EC 1.2.1.13). Catalysed by glyceraldehyde-3-phosphate dehydrogenase (NADP+) (phosphorylating): 103330412, GAPB (103336651).
(4) D-Glyceraldehyde 3-phosphate <=> Glycerone phosphate (R01015, EC 5.3.1.1). Catalysed by triosephosphate isomerase (TIM): 103323408, 103324118, TPI (103332656), TIM (103334988).
(5) D-Glyceraldehyde 3-phosphate + Glycerone phosphate <=> D-Fructose 1,6-bisphosphate. D-Fructose 1,6-bisphosphate <=> Glycerone phosphate + D-Glyceraldehyde 3-phosphate (R01068, EC 4.1.2.13). Catalysed by fructose-bisphosphate aldolase, class I: 103319123, FBA2 (103335607), 103339727, 103339728, 103340180, PDE345 (103341545).
(6) D-Fructose 1,6-bisphosphate <=> D-Fructose 6-phosphate. D-Fructose 1,6-bisphosphate + H2O <=> D-Fructose 6-phosphate + Orthophosphate (R00762, EC 3.1.3.11). Catalysed by fructose-1,6-bisphosphatase I: 103319231, 103335874, FBP (103336324), HCEF1 (103338455).
(7) D-Fructose 6-phosphate + D-Glyceraldehyde 3-phosphate <=> D-Erythrose 4-phosphate + D-Xylulose 5-phosphate (R01067, EC 2.2.1.1). Catalysed by transketolase: 103331769.
(8) D-Erythrose 4-phosphate + Glycerone phosphate <=> Sedoheptulose 1,7-bisphosphate. Sedoheptulose 1,7-bisphosphate <=> Glycerone phosphate + D-Erythrose 4-phosphate (R01829, EC 4.1.2.13). Catalysed by fructose-bisphosphate aldolase, class I: 103319123, FBA2, 103339727, 103339728, 103340180, PDE345.
(9) From the product of step 7: D-Erythrose 4-phosphate + D-Fructose 6-phosphate <=> Sedoheptulose 7-phosphate + D-Glyceraldehyde 3-phosphate. Sedoheptulose 7-phosphate + D-Glyceraldehyde 3-phosphate <=> D-Erythrose 4-phosphate + D-Fructose 6-phosphate (R08575, EC 2.2.1.2). Catalysed by transaldolase: TRA2 (103322152), 103337230.
(10) From the product of step 8: Sedoheptulose 1,7-bisphosphate <=> Sedoheptulose 7-phosphate. Sedoheptulose 1,7-bisphosphate + H2O <=> Sedoheptulose 7-phosphate + Orthophosphate (R01845, EC 3.1.3.37). Catalysed by sedoheptulose-bisphosphatase: 103325708, SBPASE (103333033).
(11) Sedoheptulose 7-phosphate + D-Glyceraldehyde 3-phosphate <=> D-Ribose 5-phosphate + D-Xylulose 5-phosphate (R01641, EC 2.2.1.1). Catalysed by transketolase: 103331769.
(12) D-Ribose 5-phosphate <=> D-Ribulose 5-phosphate (R01056, EC 5.3.1.6). Catalysed by ribose 5-phosphate isomerase A: EMB3119 (103318623), 103325324, RPI2 (103341565).
(13) From the product of step 11: D-Xylulose 5-phosphate <=> D-Ribulose 5-phosphate. D-Ribulose 5-phosphate <=> D-Xylulose 5-phosphate (R01529, EC 5.1.3.1). Catalysed by ribulose-phosphate 3-epimerase: 103330356, RPE (103338481).
(14) D-Ribulose 5-phosphate <=> D-Ribulose 1,5-bisphosphate. ATP + D-Ribulose 5-phosphate <=> ADP + D-Ribulose 1,5-bisphosphate (R01523, EC 2.7.1.19). Catalysed by phosphoribulokinase: PRK (103336806).

Pentose phosphate pathway (Pentose phosphate cycle) (module M00004, complete in this genome):
(1) beta-D-Glucose 6-phosphate <=> D-Glucono-1,5-lactone 6-phosphate. beta-D-Glucose 6-phosphate + NADP+ <=> D-Glucono-1,5-lactone 6-phosphate + NADPH + H+ (R02736, EC 1.1.1.363, 1.1.1.49). Catalysed by glucose-6-phosphate 1-dehydrogenase: G6PD2 (103322104), 103329251, 103330389, G6PD4 (103344484). Alternatively: beta-D-Glucose 6-phosphate + NAD+ <=> D-Glucono-1,5-lactone 6-phosphate + NADH + H+ (R10907, EC 1.1.1.363). Catalysed by glucose-6-phosphate 1-dehydrogenase: G6PD2, 103329251, 103330389, G6PD4.
(2) D-Glucono-1,5-lactone 6-phosphate <=> 6-Phospho-D-gluconate. D-Glucono-1,5-lactone 6-phosphate + H2O <=> 6-Phospho-D-gluconate (R02035, EC 3.1.1.31). Catalysed by 6-phosphogluconolactonase: 103333589, PGL1 (103342041).
(3) 6-Phospho-D-gluconate <=> D-Ribulose 5-phosphate. 6-Phospho-D-gluconate + NADP+ <=> D-Ribulose 5-phosphate + CO2 + NADPH + H+ (R01528, EC 1.1.1.44). Catalysed by 6-phosphogluconate dehydrogenase: 103329616, 103337597. Alternatively: 6-Phospho-D-gluconate + NAD+ <=> D-Ribulose 5-phosphate + CO2 + NADH + H+ (R10221, EC 1.1.1.343). Catalysed by 6-phosphogluconate dehydrogenase: 103329616, 103337597.
(4) D-Ribulose 5-phosphate <=> D-Xylulose 5-phosphate. Reaction R01529 (103330356, RPE), as in step 13 of module M00165.
(5) From the product of step 3: D-Ribulose 5-phosphate <=> D-Ribose 5-phosphate. Reaction R01056 (EMB3119, 103325324, RPI2), as in step 12 of module M00165.
(6) D-Ribose 5-phosphate + D-Xylulose 5-phosphate <=> Sedoheptulose 7-phosphate + D-Glyceraldehyde 3-phosphate. Reaction R01641 (103331769), as in step 11 of module M00165.
(7) Sedoheptulose 7-phosphate + D-Glyceraldehyde 3-phosphate <=> D-Erythrose 4-phosphate + D-Fructose 6-phosphate. Reaction R08575 (TRA2, 103337230), as in step 9 of module M00165.
(8) D-Erythrose 4-phosphate + D-Xylulose 5-phosphate <=> D-Fructose 6-phosphate + D-Glyceraldehyde 3-phosphate. Reaction R01067 (103331769), as in step 7 of module M00165.
(9) D-Fructose 6-phosphate <=> alpha-D-Glucose 6-phosphate. alpha-D-Glucose 6-phosphate <=> D-Fructose 6-phosphate (R13199, EC 5.3.1.9). Catalysed by glucose-6-phosphate isomerase: PGI1 (103319613), 103320936.
(10) alpha-D-Glucose 6-phosphate <=> beta-D-Glucose 6-phosphate (R02739, EC 5.1.3.15, 5.3.1.9). Catalysed by glucose-6-phosphate 1-epimerase: 103323525, 103328247, 103329791, 103332280, 103337689, 103340108; glucose-6-phosphate isomerase: PGI1, 103320936.

C4-dicarboxylic acid cycle, NAD - malic enzyme type (module M00171, complete in this genome):
(1) Phosphoenolpyruvate <=> Oxaloacetate. Orthophosphate + Oxaloacetate <=> H2O + Phosphoenolpyruvate + CO2 (R00345, EC 4.1.1.31). Catalysed by phosphoenolpyruvate carboxylase: 103326102, 103328478, PPC4 (103341411).
(2) Oxaloacetate <=> L-Aspartate. L-Aspartate + 2-Oxoglutarate <=> Oxaloacetate + L-Glutamate (R00355, EC 2.6.1.1). Catalysed by aspartate aminotransferase, cytoplasmic: ASP3 (103320184), 103320186; aspartate aminotransferase, mitochondrial: ASP1 (103328323).
(3) L-Aspartate <=> Oxaloacetate. Reaction R00355 (ASP3, 103320186, ASP1), as in step 2 of module M00171.
(4) Oxaloacetate <=> (S)-Malate. (S)-Malate + NAD+ <=> Oxaloacetate + NADH + H+ (R00342, EC 1.1.1.37). Catalysed by malate dehydrogenase: C-NAD-MDH1 (103324094), 103325583; malate dehydrogenase: 103324868, MMDH1 (103326072), 103334965, PMDH1 (103335687), MDH (103338505).
(5) (S)-Malate <=> Pyruvate. (S)-Malate + NAD+ <=> Pyruvate + CO2 + NADH + H+ (R00214, EC 1.1.1.39). Catalysed by malate dehydrogenase (decarboxylating): NAD-ME1 (103331446), NAD-ME2 (103331878).
(6) Pyruvate <=> L-Alanine. L-Alanine + 2-Oxoglutarate <=> Pyruvate + L-Glutamate (R00258, EC 2.6.1.2). Catalysed by alanine transaminase: ALAAT2 (103327553); glutamate--glyoxylate aminotransferase: AOAT2 (103321858).
(7) L-Alanine <=> Pyruvate. Reaction R00258 (ALAAT2, AOAT2), as in step 6 of module M00171.
(8) Pyruvate <=> Phosphoenolpyruvate. ATP + Pyruvate + Orthophosphate <=> AMP + Phosphoenolpyruvate + Diphosphate (R00206, EC 2.7.9.1). Catalysed by pyruvate, orthophosphate dikinase: PPDK (103322886).

C4-dicarboxylic acid cycle, NADP - malic enzyme type (module M00172, complete in this genome):
(1) Phosphoenolpyruvate <=> Oxaloacetate. Reaction R00345 (103326102, 103328478, PPC4), as in step 1 of module M00171.
(2) Oxaloacetate <=> (S)-Malate. (S)-Malate + NADP+ <=> Oxaloacetate + NADPH + H+ (R00343, EC 1.1.1.82). Catalysed by malate dehydrogenase (NADP+): 103331480.
(3) (S)-Malate <=> Pyruvate + CO2. (S)-Malate + NADP+ <=> Pyruvate + CO2 + NADPH + H+ (R00216, EC 1.1.1.40). Catalysed by malate dehydrogenase (oxaloacetate-decarboxylating)(NADP+): 103320247, NADP-ME4 (103327837), NADP-ME1 (103340826).
(4) Pyruvate <=> Phosphoenolpyruvate. Reaction R00206 (PPDK), as in step 8 of module M00171.

Assimilatory nitrate reduction, nitrate => ammonia (module M00531, complete in this genome):
(1) Nitrate <=> Nitrite. Nitrite + NAD+ + H2O <=> Nitrate + NADH + H+ (R00794, EC 1.7.1.1, 1.7.1.2). Catalysed by nitrate reductase (NAD(P)H): LOC103332932 (103332932). Alternatively: Nitrite + NADP+ + H2O <=> Nitrate + NADPH + H+ (R00796, EC 1.7.1.2, 1.7.1.3). Catalysed by nitrate reductase (NAD(P)H): LOC103332932.
(2) Nitrite <=> Ammonia. Ammonia + 2 H2O + 6 Oxidized ferredoxin <=> Nitrite + 6 Reduced ferredoxin + 6 H+ (R00790, EC 1.7.7.1). Catalysed by ferredoxin-nitrite reductase: NIR1 (103335269).

Further reactions:
Acetyl-CoA <=> Malonyl-CoA. ATP + Acetyl-CoA + HCO3- <=> ADP + Orthophosphate + Malonyl-CoA (R00742, EC 6.4.1.2). Catalysed by acetyl-CoA carboxylase, biotin carboxylase subunit: CAC2 (103323717), 103326769; acetyl-CoA carboxylase carboxyl transferase subunit alpha: 103331889, CAC3 (103338279); acetyl-CoA carboxylase carboxyl transferase subunit beta: accD (18668040); acetyl-CoA carboxylase biotin carboxyl carrier protein: 103330094, 103338963; acetyl-CoA carboxylase / biotin carboxylase 1: 103332986.
3-Hydroxypropionyl-CoA <=> Propenoyl-CoA. 3-Hydroxypropionyl-CoA <=> Propenoyl-CoA + H2O (R03045, EC 4.2.1.17). Catalysed by enoyl-CoA hydratase: ECHIA (103323179).
Succinate <=> Fumarate. Quinone + Succinate <=> Hydroquinone + Fumarate (R02164, EC 1.3.5.1). Catalysed by succinate dehydrogenase (ubiquinone) flavoprotein subunit: SDH1-1 (103340079); succinate dehydrogenase (ubiquinone) iron-sulfur subunit: SDH2-2 (103329740), 103332741, 103332757.
Fumarate <=> (S)-Malate. (S)-Malate <=> Fumarate + H2O (R01082, EC 4.2.1.2). Catalysed by fumarate hydratase, class II: FUM1 (103333998).
Succinate semialdehyde <=> 4-Hydroxybutanoic acid. 4-Hydroxybutanoic acid + NADP+ <=> Succinate semialdehyde + H+ + NADPH (R09281, EC 1.1.1.-). Catalysed by glyoxylate/succinic semialdehyde reductase: GLYR2 (103327691), GLYR1 (103338962).
Crotonoyl-CoA <=> (S)-3-Hydroxybutanoyl-CoA. (S)-3-Hydroxybutanoyl-CoA <=> Crotonoyl-CoA + H2O (R03026, EC 4.2.1.17). Catalysed by enoyl-CoA hydratase: ECHIA.
Acetoacetyl-CoA <=> Acetyl-CoA. 2 Acetyl-CoA <=> CoA + Acetoacetyl-CoA (R00238, EC 2.3.1.9). Catalysed by acetyl-CoA C-acetyltransferase: AACT1 (103324371), 103329265.
2-Oxoglutarate <=> Isocitrate. Isocitrate + NADP+ <=> 2-Oxoglutarate + CO2 + NADPH + H+ (R00267, EC 1.1.1.42). Catalysed by isocitrate dehydrogenase: 103325562, CICDH (103327377), 103329829.
Isocitrate <=> cis-Aconitate. Isocitrate <=> cis-Aconitate + H2O (R01900, EC 4.2.1.3). Catalysed by aconitate hydratase: 103329384, 103340381.
cis-Aconitate <=> Citrate. Citrate <=> cis-Aconitate + H2O (R01325, EC 4.2.1.3). Catalysed by aconitate hydratase: 103329384, 103340381.
Citrate <=> Acetyl-CoA. ATP + Citrate + CoA <=> ADP + Orthophosphate + Acetyl-CoA + Oxaloacetate (R00352, EC 2.3.3.8). Catalysed by ATP citrate (pro-S)-lyase: 103321792, ACLB-1 (103323169), 103323253.
Oxaloacetate + Acetyl-CoA <=> Citrate. Citrate + CoA <=> Acetyl-CoA + H2O + Oxaloacetate (R00351, EC 2.3.3.1). Catalysed by citrate synthase: 103328745, ATCS (103330589).
Isocitrate <=> Oxalosuccinate. Isocitrate + NADP+ <=> Oxalosuccinate + NADPH + H+ (R01899, EC 1.1.1.42). Catalysed by isocitrate dehydrogenase: 103325562, CICDH, 103329829.
Oxalosuccinate <=> 2-Oxoglutarate. Oxalosuccinate <=> 2-Oxoglutarate + CO2 (R00268, EC 1.1.1.42). Catalysed by isocitrate dehydrogenase: 103325562, CICDH, 103329829.
2-Oxoglutarate <=> L-Glutamate. L-Glutamate + NADP+ + H2O <=> 2-Oxoglutarate + Ammonia + NADPH + H+ (R00248, EC 1.4.1.3, 1.4.1.4). Catalysed by glutamate dehydrogenase (NAD(P)+): 103333008, 103337124, 103338976; glutamate dehydrogenase (NADP+): 103327808.
Delta1-Piperideine-2-carboxylate <=> L-Pipecolate. L-Pipecolate + NADP+ <=> Delta1-Piperideine-2-carboxylate + NADPH + H+ (R02203, EC 1.5.1.1). Catalysed by 1-piperideine-2-carboxylate/1-pyrroline-2-carboxylate reductase [NAD(P)H]: 103333712.
2-Oxoadipate <=> (R)-2-Hydroxyglutarate. 2-Oxoadipate + Oxygen <=> (R)-2-Hydroxyglutarate + CO2 (R13011, EC 1.13.11.93). Catalysed by 2-oxoadipate dioxygenase/decarboxylase: 103321630.
Glycine <=> L-Serine. 5,10-Methylenetetrahydrofolate + Glycine + H2O <=> Tetrahydrofolate + L-Serine (R00945, EC 2.1.2.1). Catalysed by glycine hydroxymethyltransferase: 103319426, SHM4 (103322660), 103328802, 103332951, SHM7 (103332952), SHM1 (103335369), 103336461, 103343996, 103344066.
L-Serine <=> Hydroxypyruvate. L-Serine + Glyoxylate <=> Hydroxypyruvate + Glycine (R00588, EC 2.6.1.45). Catalysed by alanine-glyoxylate transaminase / serine-glyoxylate transaminase / serine-pyruvate transaminase: AGT (103326783).
Hydroxypyruvate <=> D-Glycerate. D-Glycerate + NAD+ <=> Hydroxypyruvate + NADH + H+ (R01388, EC 1.1.1.29, 1.1.1.81). Catalysed by glycerate dehydrogenase: 103334833, 103341279; glyoxylate/hydroxypyruvate reductase: 103331932, 103331933, 103331943.
2-Phospho-D-glycerate <=> Phosphoenolpyruvate. 2-Phospho-D-glycerate <=> Phosphoenolpyruvate + H2O (R00658, EC 4.2.1.11). Catalysed by enolase 1/2/3: ENOC (103320295), 103333317, 103339742, ENO1 (103342240).
5-Carboxy-2-pentenoyl-CoA <=> (3S)-3-Hydroxyadipyl-CoA. 5-Carboxy-2-pentenoyl-CoA + H2O <=> (3S)-3-Hydroxyadipyl-CoA (R06942, EC 4.2.1.17). Catalysed by enoyl-CoA hydratase: ECHIA.
(3S)-3-Hydroxyadipyl-CoA <=> 3-Oxoadipyl-CoA. (3S)-3-Hydroxyadipyl-CoA + NAD+ <=> 3-Oxoadipyl-CoA + NADH + H+ (R06941, EC 1.1.1.157). Catalysed by 3-hydroxybutyryl-CoA dehydrogenase: 103326052.
Acetate <=> Acetyl-CoA. ATP + Acetate + CoA <=> AMP + Diphosphate + Acetyl-CoA (R00235, EC 6.2.1.1). Catalysed by acetyl-CoA synthetase: ACS (103330440); acetate/butyrate---CoA ligase: AAE7 (103323121).
Formate + Tetrahydrofolate <=> 10-Formyltetrahydrofolate. Tetrahydrofolate + Formate + ATP <=> ADP + Orthophosphate + 10-Formyltetrahydrofolate (R00943, EC 6.3.4.3). Catalysed by formate--tetrahydrofolate ligase: THFS (103327220).
10-Formyltetrahydrofolate <=> 5,10-Methenyltetrahydrofolate. 5,10-Methenyltetrahydrofolate + H2O <=> 10-Formyltetrahydrofolate + H+ (R01655, EC 3.5.4.9). Catalysed by methylenetetrahydrofolate dehydrogenase (NADP+) / methenyltetrahydrofolate cyclohydrolase: 103322967, EMB3127 (103331884), 103333894, 103333901, 103342355.
5,10-Methenyltetrahydrofolate <=> 5,10-Methylenetetrahydrofolate. 5,10-Methylenetetrahydrofolate + NADP+ <=> 5,10-Methenyltetrahydrofolate + NADPH (R01220, EC 1.5.1.5). Catalysed by methylenetetrahydrofolate dehydrogenase (NADP+) / methenyltetrahydrofolate cyclohydrolase: 103322967, EMB3127, 103333894, 103333901, 103342355.
5,10-Methylenetetrahydrofolate <=> 5-Methyltetrahydrofolate. 5-Methyltetrahydrofolate + NAD+ <=> 5,10-Methylenetetrahydrofolate + NADH + H+ (R07168, EC 1.5.1.54). Catalysed by methylenetetrahydrofolate reductase (NADH): 103341358.
(2R)-3-Sulfolactate <=> 3-Sulfopyruvate. (2R)-3-Sulfolactate + NAD+ <=> 3-Sulfopyruvate + NADH + H+ (R07136, EC 1.1.1.37). Catalysed by malate dehydrogenase: C-NAD-MDH1, 103325583; malate dehydrogenase: 103324868, MMDH1, 103334965, PMDH1, MDH.
L-Aspartate <=> 4-Phospho-L-aspartate. ATP + L-Aspartate <=> ADP + 4-Phospho-L-aspartate (R00480, EC 2.7.2.4). Catalysed by aspartate kinase: AK-LYS1 (103322253), CARAB-AK-LYS (103330267); bifunctional aspartokinase / homoserine dehydrogenase 1: LOC103336486 (103336486), LOC103336647 (103336647).
4-Phospho-L-aspartate <=> L-Aspartate 4-semialdehyde. L-Aspartate 4-semialdehyde + Orthophosphate + NADP+ <=> 4-Phospho-L-aspartate + NADPH + H+ (R02291, EC 1.2.1.11). Catalysed by aspartate-semialdehyde dehydrogenase: 103320954.
3-Oxopropanoate <=> Acetyl-CoA. 3-Oxopropanoate + CoA + NAD+ <=> Acetyl-CoA + CO2 + NADH + H+ (R00705, EC 1.2.1.18, 1.2.1.27). Catalysed by malonate-semialdehyde dehydrogenase (acetylating) / methylmalonate-semialdehyde dehydrogenase: 103335150, 103335833, 103335834.
3-Oxopropanoate <=> Acetyl-CoA. 3-Oxopropanoate + CoA + NADP+ <=> Acetyl-CoA + CO2 + NADPH + H+ (R00706, EC 1.2.1.18). Catalysed by malonate-semialdehyde dehydrogenase (acetylating) / methylmalonate-semialdehyde dehydrogenase: 103335150, 103335833, 103335834.
D-Fructose 6-phosphate <=> D-Fructose 1,6-bisphosphate. ATP + D-Fructose 6-phosphate <=> ADP + D-Fructose 1,6-bisphosphate (R00756, EC 2.7.1.11). Catalysed by 6-phosphofructokinase 1: PFK6 (103320261), PFK2 (103324404), PFK4 (103333391), PFK5 (103334239), 103340791.
Oxaloacetate <=> Phosphoenolpyruvate. ATP + Oxaloacetate <=> ADP + Phosphoenolpyruvate + CO2 (R00341, EC 4.1.1.49). Catalysed by phosphoenolpyruvate carboxykinase (ATP): 103319416, 103335532, 103335542.
Sulfate <=> Adenylyl sulfate. ATP + Sulfate <=> Diphosphate + Adenylyl sulfate (R00529, EC 2.7.7.4). Catalysed by 3'-phosphoadenosine 5'-phosphosulfate synthase: 103321270, APS1 (103323972).
Adenylyl sulfate <=> 3'-Phosphoadenylyl sulfate. ATP + Adenylyl sulfate <=> ADP + 3'-Phosphoadenylyl sulfate (R00509, EC 2.7.1.25). Catalysed by adenylylsulfate kinase: 103335089, APK4 (103336640), APK3 (103338971); 3'-phosphoadenosine 5'-phosphosulfate synthase: 103321270, APS1.
Sulfite <=> Hydrogen sulfide. Hydrogen sulfide + 6 Oxidized ferredoxin + 3 H2O <=> Sulfite + 6 Reduced ferredoxin + 6 H+ (R00859, EC 1.8.7.1). Catalysed by sulfite reductase (ferredoxin): SIR (103326875).
Acetaldehyde <=> Acetate. Acetaldehyde + NAD+ + H2O <=> Acetate + NADH + H+ (R00710, EC 1.2.1.3). Catalysed by aldehyde dehydrogenase (NAD+): 103319801, 103321739, ALDH22A1 (103323163), 103327081, 103327096, ALDH2B4 (103338326), ALDH3F1 (103340164); aldehyde dehydrogenase family 7 member A1: ALDH7B4 (103340601).
Glycolate <=> Glyoxylate. Glycolate + NADP+ <=> Glyoxylate + NADPH + H+ (R00465, EC 1.1.1.79). Catalysed by glyoxylate/hydroxypyruvate reductase: 103331932, 103331933, 103331943; glyoxylate/succinic semialdehyde reductase: GLYR2, GLYR1.
Glycolate <=> Glyoxylate. Glycolate + Oxygen <=> Glyoxylate + Hydrogen peroxide (R00475, EC 1.1.3.15). Catalysed by (S)-2-hydroxy-acid oxidase: 103320165, GOX3 (103325139), 103325839, HAOX1 (103327597), 103327762.
Glycolate <=> Glyoxylate. Glycolate + NAD+ <=> Glyoxylate + NADH + H+ (R00717, EC 1.1.1.29). Catalysed by glycerate dehydrogenase: 103334833, 103341279.
3-Hydroxypropanoate <=> 3-Oxopropanoate. 3-Hydroxypropanoate + NAD+ <=> 3-Oxopropanoate + NADH + H+ (R01608, EC 1.1.1.59). Catalysed by 3-hydroxyisobutyrate/3-hydroxypropionate dehydrogenase: 103325239.
Succinate <=> Succinyl-CoA. ITP + Succinate + CoA <=> IDP + Orthophosphate + Succinyl-CoA (R00727, EC 6.2.1.4). Catalysed by succinyl-CoA synthetase alpha subunit: 103338860; succinyl-CoA synthetase beta subunit: 103334437.
Fumarate + Acetoacetate <=> 4-Fumarylacetoacetate. Acetoacetate + Fumarate <=> 4-Fumarylacetoacetate + H2O (R01364, EC 3.7.1.2). Catalysed by fumarylacetoacetase: 103326998.
(S)-Malate <=> Glyoxylate. (S)-Malate + CoA <=> Acetyl-CoA + H2O + Glyoxylate (R00472, EC 2.3.3.9). Catalysed by malate synthase: MLS (103338030).
Pyruvate <=> Phosphoenolpyruvate. ATP + Pyruvate <=> ADP + Phosphoenolpyruvate (R00200, EC 2.7.1.40). Catalysed by pyruvate kinase: LOC103320916 (103320916), PKP-ALPHA (103323960), LOC103325792 (103325792), LOC103327196 (103327196), LOC103331201 (103331201), PKP-BETA1 (103333690), LOC103335036 (103335036), PKP3 (103336987), LOC103339759 (103339759).
Pyruvate <=> Acetyl-CoA. Pyruvate + CoA + NAD+ <=> Acetyl-CoA + CO2 + NADH + H+ (R00209, EC 1.2.1.104). Catalysed by pyruvate dehydrogenase E1 component subunit alpha: 103321455, 103332130, 103343219; pyruvate dehydrogenase E1 component subunit beta: MAB1 (103322229), 103325136; dihydrolipoyl dehydrogenase: 103323127, 103323235; pyruvate dehydrogenase E2 component (dihydrolipoyllysine-residue acetyltransferase): 103327668, LTA3 (103332293), EMB3003 (103336058), LTA2 (103341467).
(S)-3-Hydroxybutanoyl-CoA <=> Acetoacetyl-CoA. (S)-3-Hydroxybutanoyl-CoA + NADP+ <=> Acetoacetyl-CoA + NADPH + H+ (R01976, EC 1.1.1.157). Catalysed by 3-hydroxybutyryl-CoA dehydrogenase: 103326052.
L-Glutamate <=> L-Glutamine. 2 L-Glutamate + 2 Oxidized ferredoxin <=> L-Glutamine + 2-Oxoglutarate + 2 Reduced ferredoxin + 2 H+ (R00021, EC 1.4.7.1). Catalysed by glutamate synthase (ferredoxin): GLU2 (103341391).
L-Glutamate <=> L-Glutamine. 2 L-Glutamate + NAD+ <=> L-Glutamine + 2-Oxoglutarate + NADH + H+ (R00093, EC 1.4.1.14). Catalysed by glutamate synthase (NADH): GLT1 (103333633).
L-Glutamate <=> 2-Oxoglutarate. L-Glutamate + NAD+ + H2O <=> 2-Oxoglutarate + Ammonia + NADH + H+ (R00243, EC 1.4.1.3). Catalysed by glutamate dehydrogenase (NAD(P)+): 103333008, 103337124, 103338976.
2-Oxoglutarate <=> Succinyl-CoA. 2-Oxoglutarate + CoA + NAD+ <=> Succinyl-CoA + CO2 + NADH + H+ (R08549, EC 1.2.1.105). Catalysed by 2-oxoglutarate dehydrogenase E1 component: 103332610, 103332695; dihydrolipoyl dehydrogenase: 103323127, 103323235; 2-oxoglutarate dehydrogenase E2 component (dihydrolipoamide succinyltransferase): 103326427, 103329297.
L-Glutamate <=> 4-Aminobutanoate. L-Glutamate <=> 4-Aminobutanoate + CO2 (R00261, EC 4.1.1.15). Catalysed by glutamate decarboxylase: 103321004, 103327341, 103327380, 103327381, 103338893.
4-Aminobutanoate <=> Succinate semialdehyde. 4-Aminobutanoate + Pyruvate <=> Succinate semialdehyde + L-Alanine (R10178, EC 2.6.1.96). Catalysed by 4-aminobutyrate---pyruvate transaminase: 103329005.
L-Glutamate <=> L-Glutamyl-tRNA(Glu). tRNA(Glu) + L-Glutamate + ATP <=> L-Glutamyl-tRNA(Glu) + Diphosphate + AMP (R05578, EC 6.1.1.17). Catalysed by glutamyl-tRNA synthetase: 103336181, 103336440, 103344524.
L-Glutamyl-tRNA(Glu) <=> (S)-4-Amino-5-oxopentanoate. L-Glutamyl-tRNA(Glu) + NADPH + H+ <=> (S)-4-Amino-5-oxopentanoate + tRNA(Glu) + NADP+ (R04109, EC 1.2.1.70). Catalysed by glutamyl-tRNA reductase: 103319417, 103335812.
(S)-4-Amino-5-oxopentanoate <=> 5-Aminolevulinate. 5-Aminolevulinate <=> (S)-4-Amino-5-oxopentanoate (R02272, EC 5.4.3.8). Catalysed by glutamate-1-semialdehyde 2,1-aminomutase: 103338111.
5-Aminolevulinate <=> Porphobilinogen. 2 5-Aminolevulinate <=> Porphobilinogen + 2 H2O (R00036, EC 4.2.1.24). Catalysed by porphobilinogen synthase: 103319807.
Porphobilinogen <=> Hydroxymethylbilane. 4 Porphobilinogen + H2O <=> Hydroxymethylbilane + 4 Ammonia (R00084, EC 2.5.1.61). Catalysed by hydroxymethylbilane synthase: HEMC (103321086).
Hydroxymethylbilane <=> Uroporphyrinogen III. Hydroxymethylbilane <=> Uroporphyrinogen III + H2O (R03165, EC 4.2.1.75). Catalysed by uroporphyrinogen-III synthase: HEMD (103320285).
